Cardiolipin Biosynthesis CL(18:2(9Z,12Z)/18:3(6Z,9Z,12Z)/18:3(6Z,9Z,12Z)/18:3(9Z,12Z,15Z)) (SMP0085298, PW086316)

Organism: Caenorhabditis elegans
Category: Metabolite Pathway / Metabolic

Summary:
Cardiolipin (CL) is an important component of the inner mitochondrial membrane where it constitutes about 20% of the total lipid composition. It is essential for the optimal function of numerous enzymes that are involved in mitochondrial energy metabolism (Wikipedia). Cardiolipin biosynthesis occurs mainly in the mitochondria, but there also exists an alternative synthesis route for CDP-diacylglycerol that takes place in the endoplasmic reticulum. This second route may supplement this pathway. All membrane-localized enzymes are coloured dark green in the image. First, dihydroxyacetone phosphate (or glycerone phosphate) from glycolysis is used by the cytosolic enzyme glycerol-3-phosphate dehydrogenase [NAD(+)] to synthesize sn-glycerol 3-phosphate. Second, the mitochondrial outer membrane enzyme glycerol-3-phosphate acyltransferase esterifies an acyl-group to the sn-1 position of sn-glycerol 3-phosphate to form 1-acyl-sn-glycerol 3-phosphate (lysophosphatidic acid or LPA). Third, the enzyme 1-acyl-sn-glycerol-3-phosphate acyltransferase converts LPA into phosphatidic acid (PA or 1,2-diacyl-sn-glycerol 3-phosphate) by esterifying an acyl-group to the sn-2 position of the glycerol backbone. PA is then transferred to the inner mitochondrial membrane to continue cardiolipin synthesis. Fourth, magnesium-dependent phosphatidate cytidylyltransferase catalyzes the conversion of PA into CDP-diacylglycerol. Fifth, CDP-diacylglycerol--glycerol-3-phosphate 3-phosphatidyltransferase synthesizes phosphatidylglycerophosphate (PGP). Sixth, phosphatidylglycerophosphatase and protein-tyrosine phosphatase dephosphorylates PGP to form phosphatidylglycerol (PG). Last, cardiolipin synthase catalyzes the synthesis of cardiolipin by transferring a phosphatidyl group from a second CDP-diacylglycerol to PG.

Steps:
1. NADH + Dihydroxyacetone phosphate + Hydrogen Ion => NAD + Glycerol 3-phosphate; catalysed by Glycerol-3-phosphate dehydrogenase [NAD(+)], cytoplasmic (gpdh-2)
2. Linoleoyl-CoA + Glycerol 3-phosphate => Coenzyme A + LPA(18:2(9Z,12Z)/0:0); catalysed by Probable glycerol-3-phosphate acyltransferase, mitochondrial (acl-6)
3. LPA(18:2(9Z,12Z)/0:0) + gamma-Linolenoyl-CoA => Coenzyme A + PA(18:2(9Z,12Z)/18:3(6Z,9Z,12Z)); catalysed by Putative 1-acyl-sn-glycerol-3-phosphate acyltransferase acl-1 (acl-1)
4. Transport: PA(18:2(9Z,12Z)/18:3(6Z,9Z,12Z)) [Mitochondrial Outer Membrane] => PA(18:2(9Z,12Z)/18:3(6Z,9Z,12Z)) [Mitochondrial Inner Membrane]
5. PA(18:2(9Z,12Z)/18:3(6Z,9Z,12Z)) + Cytidine triphosphate => CDP-DG(18:2(9Z,12Z)/18:3(6Z,9Z,12Z)) + Pyrophosphate; catalysed by Phosphatidate cytidylyltransferase (cdgs-1); EC 2.7.7.41
6. CDP-DG(18:2(9Z,12Z)/18:3(6Z,9Z,12Z)) + Glycerol 3-phosphate => Cytidine monophosphate + PGP(18:2(9Z,12Z)/18:3(6Z,9Z,12Z)); catalysed by CDP-diacylglycerol--glycerol-3-phosphate 3-phosphatidyltransferase (pgs-1); EC 2.7.8.5
7. Water + PGP(18:2(9Z,12Z)/18:3(6Z,9Z,12Z)) => Phosphate + PG(18:2(9Z,12Z)/18:3(6Z,9Z,12Z)); catalysed by Uncharacterized protein (F13D11.3)
8. CDP-DG(18:3(6Z,9Z,12Z)/18:3(9Z,12Z,15Z)) + PG(18:2(9Z,12Z)/18:3(6Z,9Z,12Z)) => Cytidine monophosphate + CL(18:2(9Z,12Z)/18:3(6Z,9Z,12Z)/18:3(6Z,9Z,12Z)/18:3(9Z,12Z,15Z)); catalysed by Probable cardiolipin synthase (CMP-forming) (crls-1)

Linked pathways:
Glycolysis via Dihydroxyacetone phosphate

Proteins:
Probable glycerol-3-phosphate dehydrogenase 2 (gpdh-2, P34517); Probable cardiolipin synthase (CMP-forming) (crls-1, O01916); Uncharacterized protein (F13D11.3, Q19388); CDP-diacylglycerol--glycerol-3-phosphate 3-phosphatidyltransferase (pgs-1, Q9BL79); Phosphatidate cytidylyltransferase (cdgs-1, P53439); Putative 1-acyl-sn-glycerol-3-phosphate acyltransferase acl-1 (acl-1, Q93841); Probable glycerol-3-phosphate acyltransferase, mitochondrial (acl-6, Q22949)

Metabolites:
CDP-DG(18:2(9Z,12Z)/18:3(6Z,9Z,12Z)); CDP-DG(18:3(6Z,9Z,12Z)/18:3(9Z,12Z,15Z)); CL(18:2(9Z,12Z)/18:3(6Z,9Z,12Z)/18:3(6Z,9Z,12Z)/18:3(9Z,12Z,15Z)); Coenzyme A; Cytidine monophosphate; Cytidine triphosphate; Dihydroxyacetone phosphate; Glycerol 3-phosphate; Hydrogen Ion; LPA(18:2(9Z,12Z)/0:0); Linoleoyl-CoA; NAD; NADH; PA(18:2(9Z,12Z)/18:3(6Z,9Z,12Z)); PG(18:2(9Z,12Z)/18:3(6Z,9Z,12Z)); PGP(18:2(9Z,12Z)/18:3(6Z,9Z,12Z)); Phosphate; Pyrophosphate; Water; gamma-Linolenoyl-CoA

References:
PMID 22409430, PMID 28978773, PMID 26121959, PMID 7906398, PMID 9851916, PMID 24449268